Organism: Bos taurus
Category: Metabolic
Propagated by homology from PW038210

## Summary
A triglyceride (TG, triacylglycerol, TAG, or triacylglyceride) is an ester derived from glycerol and three fatty acids. Triglycerides are the main constituents of body fat in humans and other animals, as well as vegetable fat. They are also present in the blood to enable the bidirectional transference of adipose fat and blood glucose from the liver, and are a major component of human skin oils. (Wikipedia) De novo biosynthesis of triglycerides is also known as the phosphatidic acid pathway, and it is mainly associated with the liver and adipose tissue. All membrane-localized enzymes are coloured dark green in the image. First, dihydroxyacetone phosphate (or glycerone phosphate) from glycolysis is used by the cytosolic enzyme glycerol-3-phosphate dehydrogenase [NAD(+)] to synthesize sn-glycerol 3-phosphate. Second, the mitochondrial outer membrane enzyme glycerol-3-phosphate acyltransferase esterifies an acyl-group to the sn-1 position of sn-glycerol 3-phosphate to form 1-acyl-sn-glycerol 3-phosphate (lysophosphatidic acid or LPA). The next three steps are localized to the endoplasmic reticulum membrane. The enzyme 1-acyl-sn-glycerol-3-phosphate acyltransferase converts LPA into phosphatidic acid (1,2-diacyl-sn-glycerol 3-phosphate) by esterifying an acyl-group to the sn-2 position of the glycerol backbone. Next, magnesium-dependent phosphatidate phosphatase catalyzes the conversion of phosphatidic acid into diacylglycerol. Last, the enzyme diacylglycerol O-acyltransferase synthesizes triacylglycerol from diacylglycerol and a fatty acyl-CoA.

## Proteins
Glycerol-3-phosphate dehydrogenase [NAD(+)], cytoplasmic (GPD1, Q5EA88)

## Metabolites
Anteisoheneicosanoyl-CoA; Coenzyme A; DG(8:0/20:0/0:0); Dihydroxyacetone phosphate; Eicosanoyl-CoA; Glycerol 3-phosphate; Hydrogen Ion; LysoPA(8:0/0:0); NAD; NADH; Octanoyl-CoA; PA(8:0/20:0); Phosphate; TG(8:0/20:0/a-21:0); Water

## Reactions among these elements
1. Dihydroxyacetone phosphate + NADH => Glycerol 3-phosphate + NAD; catalysed by Glycerol-3-phosphate dehydrogenase [NAD(+)], cytoplasmic (GPD1)
2. Octanoyl-CoA + Glycerol 3-phosphate => Coenzyme A + LysoPA(8:0/0:0); catalysed by Glycerol-3-phosphate acyltransferase (GNPAT)
3. LysoPA(8:0/0:0) + Eicosanoyl-CoA => Coenzyme A + PA(8:0/20:0); catalysed by 1-Acyl-sn-glycerol-3-phosphate acyltransferase
4. PA(8:0/20:0) + Water => DG(8:0/20:0/0:0) + Phosphate; catalysed by Phosphatidate phosphatase
5. DG(8:0/20:0/0:0) + Anteisoheneicosanoyl-CoA => TG(8:0/20:0/a-21:0) + Coenzyme A; catalysed by Diacylglycerol O-acyltransferase

Pathway: De Novo Triacylglycerol Biosynthesis TG(8:0/20:0/a-21:0) (PW163727)